panAbiotrophia (opencobra/cobratoolbox): Tryptophan metabolism
Organism: Abiotrophia defectiva ATCC 49176
4 reactions and 2 genes.

1. tryptophan synthase (indoleglycerol phosphate), EC 4.2.1.20
   C-(3-Indolyl)-glycerol 3-phosphate + L-serine → Glyceraldehyde 3-phosphate + H2O + L-tryptophan  (cytosol)
   Genes: unknown gene and 592010.4.peg.672

2. tryptophan transaminase, EC 2.6.1.27
   2-Oxoglutarate + L-tryptophan ⇌ L-glutamate + Indolepyruvate  (cytosol)
   Genes: 592010.4.peg.932

3. tryptophan synthase (indoleglycerol phosphate), EC 4.1.2.8, 4.2.1.20
   C-(3-Indolyl)-glycerol 3-phosphate → Glyceraldehyde 3-phosphate + Indole  (cytosol)
   Genes: unknown gene and 592010.4.peg.672

4. tryptophan synthase (indole), EC 4.2.1.122, 4.2.1.20
   Indole + L-serine → H2O + L-tryptophan  (cytosol)
   Genes: unknown gene and 592010.4.peg.672

Genes: 592010.4.peg.672, 592010.4.peg.932